blankName (saracardoso/Metabolic_Models): Transport reactions (part 14 of 21)
Organism: Homo sapiens
4034 reactions and 586 genes.

2752. Transport of Choline Phosphate
   phosphocholine [extracellular] <=> phosphocholine [cytosol]

2753. MAR08244
   phosphocholine [cytosol] <=> phosphocholine [lysosome]

2754. MAR08243
   phosphocholine [cytosol] <=> phosphocholine [Golgi apparatus]

2755. Choline Phosphate Intracellular Transport
   phosphocholine [cytosol] <=> phosphocholine [nucleus]

2756. Transport of Cystine
   L-cystathionine [extracellular] <=> L-cystathionine [cytosol]

2757. Transport of dCMP
   dCMP [extracellular] <=> dCMP [cytosol]

2758. DCMPtm
   dCMP [mitochondria] <=> dCMP [cytosol]

2759. Transport of Dihydroxyacetone Phosphate
   DHAP [extracellular] => DHAP [cytosol] Closed in the default model.

2760. Transport of Dimethylglycine
   dimethylglycine [extracellular] <=> dimethylglycine [cytosol]

2761. MAR08438
   dimethylglycine [cytosol] <=> dimethylglycine [mitochondria]

2762. Transport of Fumarate
   fumarate [extracellular] <=> fumarate [cytosol]

2763. MAR03971
   fumarate [cytosol] + Pi [mitochondria] => fumarate [mitochondria] + Pi [cytosol]
   Genes: SLC25A10

2764. Transport of Glycerophosphocholine
   sn-glycerol-3-PC [extracellular] <=> sn-glycerol-3-PC [cytosol]

2765. Transport of D-Glucuronate
   glucuronate [extracellular] <=> glucuronate [cytosol]

2766. MAR08887
   glucuronate [cytosol] + H+ [cytosol] <=> glucuronate [lysosome] + H+ [lysosome]
   Genes: SLC17A5

2767. MAR08886
   glucuronate [cytosol] => glucuronate [endoplasmic reticulum] Closed in the default model.

2768. Transport of Xanthine
   xanthine [extracellular] <=> xanthine [cytosol]

2769. MAR04647
   xanthine [cytosol] => xanthine [peroxisome] Closed in the default model.

2770. Transport of XMP
   xanthosine-5-phosphate [extracellular] => xanthosine-5-phosphate [cytosol] Closed in the default model.

2771. Transport of Xanthosine
   xanthosine [extracellular] <=> xanthosine [cytosol]

2772. Transport of 3-Phospho-D-Glycerate
   3-phospho-D-glycerate [extracellular] <=> 3-phospho-D-glycerate [cytosol]

2773. MAR04367
   3-phospho-D-glycerate [cytosol] <=> 3-phospho-D-glycerate [mitochondria]
   Evidence: PMID 4358819

2774. Transport of UDP-Glucuronate
   UDP-glucuronate [extracellular] <=> UDP-glucuronate [cytosol]

2775. MAR07568, EC 2.4.1.212
   UDP-glucuronate [cytosol] + UDP-N-acetylglucosamine [cytosol] => 2 H+ [cytosol] + hyaluronan biosynthesis, precursor 1 [extracellular] + 2 UDP [cytosol]
   Genes: HAS3 or HAS1 or HAS2 Closed in the default model.

2776. MAR07569, EC 2.4.1.212
   hyaluronan biosynthesis, precursor 1 [extracellular] + UDP-glucuronate [cytosol] + UDP-N-acetylglucosamine [cytosol] => 2 H+ [cytosol] + hyaluronate [extracellular] + 2 UDP [cytosol]
   Genes: HAS3 or HAS1 or HAS2 Closed in the default model.

2777. MAR07570
   hyaluronate [extracellular] => hyaluronate [lysosome]

2778. MAR04123
   UDP-glucuronate [cytosol] => UDP-glucuronate [endoplasmic reticulum]
   Evidence: PMID 16611737, 18307097 Closed in the default model.

2779. Transport of IMP
   IMP [extracellular] <=> IMP [cytosol]

2780. Transport of Glycerophosphoric Acid
   sn-glycerol-3-phosphate [extracellular] <=> sn-glycerol-3-phosphate [cytosol]

2781. MAR06389
   Pi [mitochondria] + sn-glycerol-3-phosphate [cytosol] => Pi [cytosol] + sn-glycerol-3-phosphate [mitochondria]
   Genes: SLC37A1
   Evidence: PMID 12811562

2782. MAR08891
   sn-glycerol-3-phosphate [cytosol] => sn-glycerol-3-phosphate [mitochondria] Closed in the default model.

2783. MAR05414
   sn-glycerol-3-phosphate [cytosol] <=> sn-glycerol-3-phosphate [peroxisome]
   Evidence: PMID 17045662

2784. Formation of Glycerol-3-Phosphate, EC 3.1.1.4
   Glycerol 2-Phosphate <=> sn-glycerol-3-phosphate  (cytosol)
   Evidence: PMID 182119, 3829393

2785. Transport of Nicotinate D-Ribonucleotide
   nicotinate ribonucleotide [extracellular] => nicotinate ribonucleotide [cytosol] Closed in the default model.

2786. MAR04275
   nicotinate ribonucleotide [cytosol] <=> nicotinate ribonucleotide [nucleus]

2787. Transport of Orotidylic Acid
   orotidine-5-phosphate [extracellular] => orotidine-5-phosphate [cytosol] Closed in the default model.

2788. Heme Transport by ABCg2
   ATP [cytosol] + H2O [cytosol] + heme [cytosol] => ADP [cytosol] + H+ [cytosol] + heme [extracellular] + Pi [cytosol]
   Genes: ABCG2

2789. Transport of L-Arginosuccinic Acid
   argininosuccinate [cytosol] => argininosuccinate [extracellular]

2790. Transport of Azelaic Acid (C08261, Azelate), Extracellular
   azelaic acid [cytosol] <=> azelaic acid [extracellular]

2791. Secretion of 3-Methyl-Thio-Propionate, EC 3.1.1.3
   3-Methyl-Thio-Propionate [cytosol] => 3-Methyl-Thio-Propionate [extracellular]
   Evidence: PMID 3899101, 3085650, 1770796, 3689352 Closed in the default model.

2792. Transport of Phenyl Lactate, EC 3.1.1.4
   H+ [cytosol] + Phenyllactate [cytosol] => H+ [extracellular] + Phenyllactate [extracellular] Closed in the default model.

2793. Transport of 21-Hydroxypregnenolone, Active Transport, EC 3.1.1.4
   21-hydroxypregnenolone [cytosol] + ATP [cytosol] + H2O [cytosol] => ADP [cytosol] + H+ [cytosol] + Pi [cytosol] + 21-hydroxypregnenolone [extracellular] Closed in the default model.

2794. Transport of 21-Hydroxypregnenolone, Diffusion, EC 3.1.1.4
   21-hydroxypregnenolone [cytosol] => 21-hydroxypregnenolone [extracellular] Closed in the default model.

2795. Transport of 3- (4-Hydroxyphenyl)Lactate, EC 3.1.1.4
   4-hydroxyphenyllactate [cytosol] + H+ [cytosol] <=> H+ [extracellular] + 4-hydroxyphenyllactate [extracellular]

2796. Transport of 3- (3-Hydroxy-Phenyl)Propionate Hydroxy Derivative Glucuronide into Urine, EC 3.1.1.4
   3-(3-Hydroxy-Phenyl)Propionate Hydroxy Derivative Glucuronide [cytosol] <=> 3-(3-Hydroxy-Phenyl)Propionate Hydroxy Derivative Glucuronide [extracellular]
   Evidence: PMID 11375750

2797. Transpot of 3-Hydroxypropionate, EC 3.1.1.4
   hydracrylate [cytosol] <=> hydracrylate [extracellular]

2798. Transport of 3-Methoxytyramine, Diffusion, EC 3.1.1.4
   3-methoxytyramine [cytosol] <=> 3-methoxytyramine [extracellular]

2799. Transport of 3-Ureidoisobutyrate, Diffusion, EC 3.1.1.4
   3-ureidoisobutyrate [cytosol] => 3-ureidoisobutyrate [extracellular] Closed in the default model.

2800. Diffusion of 4-Acetamidobutanoate, EC 3.1.1.4
   4-acetamidobutanoate [extracellular] <=> 4-acetamidobutanoate [cytosol]

2801. Transport of 4- (Trimethylammonio)Butanoate, Sodium Symport, EC 3.1.1.4
   gamma-butyrobetaine [cytosol] + Na+ [cytosol] <=> Na+ [extracellular] + gamma-butyrobetaine [extracellular]

2802. Transport of 4- (Trimethylammonio)Butanoate, Proton Symport, EC 3.1.1.4
   gamma-butyrobetaine [cytosol] + H+ [cytosol] => H+ [extracellular] + gamma-butyrobetaine [extracellular] Closed in the default model.

2803. Transport of 5, 6-Dihydrouracil, Sodium Symport, EC 3.1.1.4
   5,6-Dihydrouracil [cytosol] + Na+ [cytosol] <=> Na+ [extracellular] + 5,6-Dihydrouracil [extracellular]

2804. Transport of 5, 6-Dihydrouracil, Diffusion, EC 3.1.1.4
   5,6-Dihydrouracil [cytosol] => 5,6-Dihydrouracil [extracellular] Closed in the default model.

2805. Transport of 5(S)-HPETE, Active Transport, EC 3.1.1.4
   5(S)-HPETE [cytosol] + ATP [cytosol] + H2O [cytosol] => ADP [cytosol] + H+ [cytosol] + Pi [cytosol] + 5(S)-HPETE [extracellular]
   Evidence: PMID 9831619, 5555776, 23104810 Closed in the default model.

2806. Transport of 5(S)-HPETE, Diffusion, EC 3.1.1.4
   5(S)-HPETE [cytosol] => 5(S)-HPETE [extracellular] Closed in the default model.

2807. D-Arabitol Transport via Diffusion, EC 3.1.1.4
   D-Arabitol [extracellular] => D-Arabitol [cytosol] Closed in the default model.

2808. D-Arabitol Transport in via Proton Symporter, EC 3.1.1.4
   H+ [extracellular] + D-Arabitol [extracellular] <=> H+ [cytosol] + D-Arabitol [cytosol]

2809. Transport of N-Acetyl-L-Glutamate, Diffusion, EC 3.1.1.4
   N-acetyl-L-glutamate [cytosol] => N-acetyl-L-glutamate [extracellular] Closed in the default model.

2810. Intra-Cellular Transport of Acetyl-Glycine, EC 3.1.1.4
   Acetyl-Glycine [mitochondria] <=> Acetyl-Glycine [cytosol]
   Evidence: PMID 24816252

2811. Extracellular Transport of Acetyl-Glycine, EC 3.1.1.4
   Acetyl-Glycine [cytosol] <=> Acetyl-Glycine [extracellular]
   Evidence: PMID 24816252

2812. Intracellular Transport of Acetyl-Lysine, EC 3.1.1.4
   Acetyl-L-Lysine [mitochondria] => Acetyl-L-Lysine [cytosol] Closed in the default model.

2813. Transport of Acetyl-Lysine, Extracellular, EC 3.1.1.4
   Acetyl-L-Lysine [cytosol] => Acetyl-L-Lysine [extracellular] Closed in the default model.

2814. Diffusion of N(2)-Acetyl-L-Ornithine, EC 3.1.1.4
   N-acetylornithine [cytosol] <=> N-acetylornithine [extracellular]

2815. Intra-Cellular Transport of Acetyl-Threonine, EC 3.1.1.4
   Acetyl-Threonine [mitochondria] => Acetyl-Threonine [cytosol]
   Evidence: PMID 24816252 Closed in the default model.

2816. Extracellular Transport of Acetyl-Threonine, EC 3.1.1.4
   Acetyl-Threonine [cytosol] => Acetyl-Threonine [extracellular]
   Evidence: PMID 24816252 Closed in the default model.

2817. Transport of Adipic Acid, Diffusion, EC 3.1.1.4
   Adipic Acid [cytosol] <=> Adipic Acid [extracellular]
   Evidence: PMID 20086080, 16829065, 19801636, 10446294

2818. Secretion of 2-Hydroxyadipic Acid, EC 3.1.1.4
   2-Hydroxyadipic Acid [cytosol] => 2-Hydroxyadipic Acid [extracellular] Closed in the default model.

2819. Transport of Allantoin, EC 3.1.1.4
   allantoin [cytosol] <=> allantoin [extracellular]

2820. Transport of S-Adenosyl-L-Methionine, Paracellular Transport, EC 3.1.1.4
   SAM [cytosol] <=> SAM [extracellular]
   Evidence: PMID 15901349

2821. Secretion of 19-Hydroxyandrost-4-Ene-3, 17-Dione, EC 3.1.2.2
   19-Hydroxyandrost-4-Ene-3,17-Dione [cytosol] => 19-Hydroxyandrost-4-Ene-3,17-Dione [extracellular] Closed in the default model.

2822. Transport of Biliverdin, EC 3.1.2.2
   biliverdin [cytosol] + Na+ [cytosol] <=> Na+ [extracellular] + biliverdin [extracellular]

2823. (S)-2-Aminobutanoate, EC 3.1.2.2
   (S)-2-aminobutanoate [cytosol] <=> (S)-2-aminobutanoate [extracellular]

2824. Transport of N-Acetylmethionine, Extracellular, EC 3.1.4.2
   Na+ [cytosol] + N-acetylmethionine [cytosol] <=> Na+ [extracellular] + N-acetylmethionine [extracellular]
   Genes: SLC13A3
   Evidence: PMID 15337171, 21554324

2825. Transport of N-Acetylmethionine, Intracellular, EC 3.5.1.17
   N-acetylmethionine [cytosol] => N-acetylmethionine [mitochondria]
   Evidence: PMID 15337171, 21554324 Closed in the default model.

2826. Transport of Lithocholate, Intracellular
   lithocholate [endoplasmic reticulum] => lithocholate [cytosol] Closed in the default model.

2827. Transport of Lithocholate, Intracellular
   lithocholate [peroxisome] => lithocholate [cytosol] Closed in the default model.

2828. Transport of Deoxycholate
   3alpha,12alpha-dihydroxy-5beta-cholanate [cytosol] + ATP [cytosol] + H2O [cytosol] => ADP [cytosol] + H+ [cytosol] + Pi [cytosol] + 3alpha,12alpha-dihydroxy-5beta-cholanate [extracellular]
   Genes: ABCB11 or ABCC3 or ABCC11 Closed in the default model.

2829. Transport of 13(S)-HPODE, Active
   13(S)-HPODE [cytosol] + ATP [cytosol] + H2O [cytosol] => ADP [cytosol] + H+ [cytosol] + Pi [cytosol] + 13(S)-HPODE [extracellular]
   Evidence: PMID 9831619, 5555776, 23104810 Closed in the default model.

2830. Transport of 13(S)-HPODE, Diffusion
   13(S)-HPODE [cytosol] <=> 13(S)-HPODE [extracellular]

2831. Transport of 5(S)-HETE, Active Transport
   5(S)-HETE [cytosol] + ATP [cytosol] + H2O [cytosol] => ADP [cytosol] + H+ [cytosol] + Pi [cytosol] + 5(S)-HETE [extracellular]
   Evidence: PMID 9831619, 5555776, 23104810 Closed in the default model.

2832. Transport of 5(S)-HETE, Diffusion
   5(S)-HETE [cytosol] <=> 5(S)-HETE [extracellular]

2833. Transport of Taurodeoxycholate
   ATP [cytosol] + H2O [cytosol] + taurodeoxycholate [cytosol] => ADP [cytosol] + H+ [cytosol] + Pi [cytosol] + taurodeoxycholate [extracellular]
   Genes: ABCB11 or ABCC3 or ABCC11 Closed in the default model.

2834. Transport of Prostaglandin A2, Intracellular
   prostaglandin A2 [mitochondria] => prostaglandin A2 [cytosol] Closed in the default model.

2835. Transport of Lipoxin A4, Proton Symport
   H+ [cytosol] + lipoxin A4 [cytosol] <=> H+ [extracellular] + lipoxin A4 [extracellular]
   Evidence: PMID 7810593

2836. Transport of Lipoxin B4, Proton Symport
   H+ [cytosol] + lipoxin B4 [cytosol] => H+ [extracellular] + lipoxin B4 [extracellular]
   Evidence: PMID 7810593 Closed in the default model.

2837. Transport of Anandamide, Diffusion
   anandamide [cytosol] <=> anandamide [extracellular]
   Evidence: PMID 15979096, 15930521

2838. Transport of 5, 6-EET, Active Transport
   5,6-EET [cytosol] + ATP [cytosol] + H2O [cytosol] => ADP [cytosol] + H+ [cytosol] + Pi [cytosol] + 5,6-EET [extracellular]
   Evidence: PMID 9831619, 5555776, 23104810 Closed in the default model.

2839. Transport of 5, 6-EET, Diffusion
   5,6-EET [cytosol] <=> 5,6-EET [extracellular]

2840. Transport of 8, 9-EET, Diffusion
   8,9-EET [cytosol] <=> 8,9-EET [extracellular]

2841. Transport of 8, 9-EET, Active Transport
   8,9-EET [cytosol] + ATP [cytosol] + H2O [cytosol] => ADP [cytosol] + H+ [cytosol] + Pi [cytosol] + 8,9-EET [extracellular]
   Evidence: PMID 9831619, 5555776, 23104810 Closed in the default model.

2842. Transport of 9 (10)-Epome, Active Transport
   9(10)-EpOME [cytosol] + ATP [cytosol] + H2O [cytosol] => ADP [cytosol] + H+ [cytosol] + Pi [cytosol] + 9(10)-EpOME [extracellular]
   Evidence: PMID 9831619, 5555776, 23104810 Closed in the default model.

2843. Transport of 9 (10)-Epome, Diffusion
   9(10)-EpOME [cytosol] <=> 9(10)-EpOME [extracellular]

2844. Transport of 12 (13)-Epome, FATP
   12(13)-EpOME [cytosol] + ATP [cytosol] + H2O [cytosol] => ADP [cytosol] + H+ [cytosol] + Pi [cytosol] + 12(13)-EpOME [extracellular]
   Evidence: PMID 9831619, 5555776, 23104810 Closed in the default model.

2845. Transport of 12 (13)-Epome, Diffusion
   12(13)-EpOME [cytosol] <=> 12(13)-EpOME [extracellular]

2846. Transport of 6-Oxo-Prostaglandin F1Alpha, Intracellular
   6-oxo-prostaglandin F1alpha [endoplasmic reticulum] => 6-oxo-prostaglandin F1alpha [cytosol] Closed in the default model.

2847. Transport of 5Beta-Cholestane-3Alpha, 7Alpha, 12Alpha, 24S, 25-Pentol, Active Transport
   ATP [cytosol] + H2O [cytosol] + 5beta-cholestane-3alpha,7alpha,12alpha,24s,25-pentol [cytosol] => ADP [cytosol] + H+ [cytosol] + Pi [cytosol] + 5beta-cholestane-3alpha,7alpha,12alpha,24s,25-pentol [extracellular]
   Genes: ABCB11 or ABCC3 or ABCC11 Closed in the default model.

2848. Active Transport of 8-Dehydrocholesterol
   ATP [cytosol] + H2O [cytosol] + 8-Dehydrocholesterol [cytosol] => ADP [cytosol] + H+ [cytosol] + Pi [cytosol] + 8-Dehydrocholesterol [extracellular] Closed in the default model.

2849. Transport of 8-Dehydrocholesterol, Diffusion
   8-Dehydrocholesterol [cytosol] => 8-Dehydrocholesterol [extracellular] Closed in the default model.

2850. Transport of Acetyl-Alanine
   N-acetyl-L-alanine [cytosol] => N-acetyl-L-alanine [extracellular] Closed in the default model.

2851. Transport of N-Acetyl-L-Asparagine
   N-acetyl-L-asparagine [cytosol] => N-acetyl-L-asparagine [extracellular] Closed in the default model.

2852. Transport for Beta-Hydroxy-Beta-Methylbutyrate
   beta-hydroxy-beta-methylbutyrate [cytosol] <=> beta-hydroxy-beta-methylbutyrate [extracellular]

2853. Transport of 6-Trans-Leukotriene B4, Active Transport
   6-trans-LTB4 [cytosol] + ATP [cytosol] + H2O [cytosol] => ADP [cytosol] + H+ [cytosol] + Pi [cytosol] + 6-trans-LTB4 [extracellular]
   Evidence: PMID 7966417

2854. Transport of Cis, Cis-11, 14-Eicosadienoyl Coenzyme A, Active Transport
   ATP [cytosol] + H2O [cytosol] + Cis,Cis-11,14-Eicosadienoic Acid [cytosol] => ADP [cytosol] + H+ [cytosol] + Pi [cytosol] + Cis,Cis-11,14-Eicosadienoic Acid [extracellular]
   Evidence: PMID 24653705, 9831619, 5555776, 23104810 Closed in the default model.

2855. Transport of Cis, Cis-11, 14-Eicosadienoyl Coenzyme A, Diffusion
   Cis,Cis-11,14-Eicosadienoic Acid [cytosol] <=> Cis,Cis-11,14-Eicosadienoic Acid [extracellular]

2856. Transport of Androsterone Sulfate
   androsterone sulfate [cytosol] <=> androsterone sulfate [extracellular]
   Evidence: PMID 20649839, 16317684

2857. Transport of 5, 12, 20-Trihete, Active Transport
   5,12,20-TriHETE [cytosol] + ATP [cytosol] + H2O [cytosol] => ADP [cytosol] + H+ [cytosol] + Pi [cytosol] + 5,12,20-TriHETE [extracellular]
   Evidence: PMID 7966417 Closed in the default model.

2858. Transport of Leukotriene B5, Active Transport
   ATP [cytosol] + H2O [cytosol] + leukotriene B5 [cytosol] => ADP [cytosol] + H+ [cytosol] + Pi [cytosol] + leukotriene B5 [extracellular]
   Evidence: PMID 7966417

2859. Intracellular Transport of Cortisone
   cortisone [endoplasmic reticulum] => cortisone [cytosol]
   Evidence: PMID 20649839, 16317684 Closed in the default model.

2860. Extracellular Transport of Cortisone
   cortisone [cytosol] <=> cortisone [extracellular]
   Evidence: PMID 20649839, 16317684

2861. Transport of Dodecanedioic Acid by FATP
   ATP [cytosol] + H2O [cytosol] + Dodecanedioic Acid [cytosol] => ADP [cytosol] + H+ [cytosol] + Pi [cytosol] + Dodecanedioic Acid [extracellular]
   Evidence: PMID 24653705, 9831619, 5555776, 23104810 Closed in the default model.

2862. Transport of Dodecanedioic Acid by Diffusion
   Dodecanedioic Acid [cytosol] <=> Dodecanedioic Acid [extracellular]

2863. Transport of N-Formimidoyl-L-Glutamate
   N-formimino-L-glutamate [cytosol] <=> N-formimino-L-glutamate [extracellular]

2864. Transport of Galactitol
   galactitol [cytosol] <=> galactitol [extracellular]

2865. Transport of Glycerol-2-Phosphate
   2 H+ [cytosol] + Glycerol 2-Phosphate [cytosol] => 2 H+ [extracellular] + Glycerol 2-Phosphate [extracellular] Closed in the default model.

2866. Transport of Methylmalonate, Antiport with Phsophate
   methylmalonate [cytosol] + Pi [extracellular] => Pi [cytosol] + methylmalonate [extracellular]
   Evidence: PMID 18213522 Closed in the default model.

2867. Transport of Hexadecanediocacid by FATP
   ATP [cytosol] + H2O [cytosol] + Hexadecanediocacid [cytosol] => ADP [cytosol] + H+ [cytosol] + Pi [cytosol] + Hexadecanediocacid [extracellular]
   Evidence: PMID 24653705, 9831619, 5555776, 23104810 Closed in the default model.

2868. Transport of Hexadecanediocacid by Diffusion
   Hexadecanediocacid [cytosol] <=> Hexadecanediocacid [extracellular]
   Evidence: PMID 10331655, 11478366

2869. Transport of Homogentisate
   homogentisate [cytosol] <=> homogentisate [extracellular]

2870. Transport of Homocitrulline
   Homocitrulline [cytosol] <=> Homocitrulline [extracellular]

2871. 3- (3-Hydroxyphenyl)Propionate Transport via Proton Symport, Reversible into Caco 2 Cells
   H+ [extracellular] + 3-(3-Hydroxy-Phenyl)Propionate [extracellular] <=> H+ [cytosol] + 3-(3-Hydroxy-Phenyl)Propionate [cytosol]
   Evidence: PMID 15479001, 12663291, 12739169

2872. Transport of Hexanoate, Peroxisome
   hexanoyl-CoA [peroxisome] => hexanoyl-CoA [cytosol] Closed in the default model.

2873. MAR00169
   hexanoyl-CoA [cytosol] <=> hexanoyl-CoA [mitochondria]
   Genes: DBI

2874. Transport of Hexanoate, Cytosol
   hexanoyl-CoA [cytosol] <=> hexanoyl-CoA [extracellular]

2875. Transport of W-Carboxy Leukotriene B4, Active Transport
   20-COOH-LTB4 [cytosol] + ATP [cytosol] + H2O [cytosol] => ADP [cytosol] + H+ [cytosol] + Pi [cytosol] + 20-COOH-LTB4 [extracellular]
   Evidence: PMID 7966417 Closed in the default model.

2876. Transport of W-Hydroxyl Leukotriene B4, Intracellular Transport
   20-OH-LTB4 [endoplasmic reticulum] + ATP [endoplasmic reticulum] + H2O [endoplasmic reticulum] => 20-OH-LTB4 [cytosol] + ADP [endoplasmic reticulum] + H+ [endoplasmic reticulum] + Pi [endoplasmic reticulum]
   Evidence: PMID 7966417 Closed in the default model.

2877. Transport of W-Hydroxyl Leukotriene B4, Active Transport
   20-OH-LTB4 [cytosol] + ATP [cytosol] + H2O [cytosol] => ADP [cytosol] + H+ [cytosol] + Pi [cytosol] + 20-OH-LTB4 [extracellular]
   Evidence: PMID 7966417 Closed in the default model.

2878. Transport of L-Pipecolic Acid by Sodium Symport, Extracellular
   Na+ [cytosol] + L-pipecolate [cytosol] <=> Na+ [extracellular] + L-pipecolate [extracellular]
   Evidence: PMID 7464982

2879. Transport of L-Pipecolic Acid by Sodium Symport, Intracellular
   Na+ [cytosol] + L-pipecolate [cytosol] <=> L-pipecolate [peroxisome] + Na+ [peroxisome]
   Evidence: PMID 7464982

2880. Transport of Lathosterol, Energy Dependant
   ATP [cytosol] + H2O [cytosol] + lathosterol [cytosol] => ADP [cytosol] + H+ [cytosol] + Pi [cytosol] + lathosterol [extracellular] Closed in the default model.

2881. Transport of Lathosterol, Diffusion
   lathosterol [cytosol] <=> lathosterol [extracellular]

2882. Transport of (R)-Mevalonate
   (R)-mevalonate [cytosol] <=> (R)-mevalonate [extracellular]
   Evidence: PMID 3643925

2883. Transport of N- (Omega)-Hydroxyarginine, Diffusion
   N-(omega)-hydroxyarginine [cytosol] => N-(omega)-hydroxyarginine [extracellular] Closed in the default model.

2884. Transport of Phenylacetate by Diffusion
   phenylacetate [cytosol] <=> phenylacetate [extracellular]

2885. Transport of Erythro-5-Hydroxy-L-Lysinium, Diffusion
   L-hydroxylysine [cytosol] <=> L-hydroxylysine [extracellular]

2886. Transport of O-Phospho-L-Serine, Diffusion
   3-phosphoserine [cytosol] <=> 3-phosphoserine [extracellular]

2887. Transport of L-Saccharopinate, Intracellular
   saccharopine [cytosol] <=> saccharopine [mitochondria]

2888. Transport of L-Saccharopinate, Extracellular
   saccharopine [cytosol] <=> saccharopine [extracellular]

2889. Transport of Sebacic Acid by Diffusion
   Sebacicacid [cytosol] <=> Sebacicacid [extracellular]
   Evidence: PMID 20086080, 16829065, 19801636, 10446294

2890. Transport of Suberic Acid by Diffusion
   Suberic Acid [cytosol] <=> Suberic Acid [extracellular]
   Evidence: PMID 20086080, 16829065, 19801636, 10446294

2891. Transport of Cis-5, 8-Tetradecadienoic Acid, Active Transport
   ATP [cytosol] + H2O [cytosol] + Cia-5,8, Tetradecadienoic Acid [cytosol] => ADP [cytosol] + H+ [cytosol] + Pi [cytosol] + Cia-5,8, Tetradecadienoic Acid [extracellular]
   Evidence: PMID 24653705, 9831619, 5555776, 23104810 Closed in the default model.

2892. Transport of Cis-5, 8-Tetradecadienoic Acid, Diffusion
   Cia-5,8, Tetradecadienoic Acid [cytosol] => Cia-5,8, Tetradecadienoic Acid [extracellular] Closed in the default model.

2893. Transport of L-Threonate by Active Transport
   ATP [cytosol] + H2O [cytosol] + threonate [cytosol] => ADP [cytosol] + H+ [cytosol] + Pi [cytosol] + threonate [extracellular]
   Evidence: PMID 10420182 Closed in the default model.

2894. Transport of Urocanate
   urocanate [cytosol] <=> urocanate [extracellular]

2895. Transport of W-Hydroxyl Arachidonic Acid, Intracellular
   10-HETE [endoplasmic reticulum] + ATP [endoplasmic reticulum] + H2O [endoplasmic reticulum] => 10-HETE [cytosol] + ADP [endoplasmic reticulum] + H+ [endoplasmic reticulum] + Pi [endoplasmic reticulum]
   Evidence: PMID 24653705, 9831619, 5555776, 23104810 Closed in the default model.

2896. Transport of Acetyl Isoleucine, Intracellular
   Acetyl Isoleucine (Chemspider Id: 9964364) [mitochondria] => Acetyl Isoleucine (Chemspider Id: 9964364) [cytosol] Closed in the default model.

2897. Transport of Acetyl Isoleucine, Extracellular
   Acetyl Isoleucine (Chemspider Id: 9964364) [cytosol] => Acetyl Isoleucine (Chemspider Id: 9964364) [extracellular] Closed in the default model.

2898. Transport of Acetyl Leucine, Intracellular
   N-Acetylleucine [mitochondria] => N-Acetylleucine [cytosol] Closed in the default model.

2899. Transport of Acetyl Leucine, Extracellular
   N-Acetylleucine [cytosol] => N-Acetylleucine [extracellular] Closed in the default model.

2900. Transport of Acetyl Homoserine, Intracellular
   Acetylhomoserine [mitochondria] => Acetylhomoserine [cytosol] Closed in the default model.

2901. Transport of Acetyl Homoserine, Extracellular
   Acetylhomoserine [cytosol] => Acetylhomoserine [extracellular] Closed in the default model.

2902. Transport of Phenylacetylglycine, Extracellular
   Phenylacetylglycine_phacgly [cytosol] => Phenylacetylglycine_phacgly [extracellular] Closed in the default model.

2903. Transport of Estriol
   ATP [cytosol] + estriol [cytosol] + H2O [cytosol] => ADP [cytosol] + estriol [extracellular] + H+ [cytosol] + Pi [cytosol]
   Evidence: PMID 19489700 Closed in the default model.

2904. P-Cresol Uptake into the Liver
   P-Cresol [extracellular] => P-Cresol [cytosol]
   Evidence: PMID 21343587

2905. Transport of Trehalose, Reversible
   trehalose [extracellular] => trehalose [cytosol]
   Evidence: PMID 12065209 Closed in the default model.

2906. Transport of 16Alpha-Hydroxyestrone
   16alpha-hydroxyestrone [cytosol] <=> 16alpha-hydroxyestrone [extracellular]
   Evidence: PMID 24870542

2907. Transport of Maltotetraose, Reversible
   maltotetraose [extracellular] => maltotetraose [cytosol]
   Evidence: PMID 24870542 Closed in the default model.

2908. Transport of 6,7-Dihydrobiopterin
   dihydrobiopterin [cytosol] <=> dihydrobiopterin [extracellular]
   Evidence: PMID 24870542

2909. Transport of AlaArgCys, Extracellular
   H+ [extracellular] + Alanyl-Arginyl-Cysteine [extracellular] => H+ [cytosol] + Alanyl-Arginyl-Cysteine [cytosol]
   Genes: SLC15A1 or SLC15A2 Closed in the default model.

2910. Transport of AlaArgGly, Extracellular
   H+ [extracellular] + Alanyl-Arginyl-Glycine [extracellular] => H+ [cytosol] + Alanyl-Arginyl-Glycine [cytosol]
   Genes: SLC15A1 or SLC15A2 Closed in the default model.

2911. Transport of AlaAsnLeu, Extracellular
   H+ [extracellular] + Alanyl-Asparaginyl-Leucine [extracellular] => H+ [cytosol] + Alanyl-Asparaginyl-Leucine [cytosol]
   Genes: SLC15A1 or SLC15A2 Closed in the default model.

2912. Transport of AlaGlyLys, Extracellular
   H+ [extracellular] + Alanyl-Glycyl-Lysine [extracellular] => H+ [cytosol] + Alanyl-Glycyl-Lysine [cytosol]
   Genes: SLC15A1 or SLC15A2 Closed in the default model.

2913. Transport of AlaHisAla, Extracellular
   H+ [extracellular] + Alanyl-Histidyl-Alanine [extracellular] => H+ [cytosol] + Alanyl-Histidyl-Alanine [cytosol]
   Genes: SLC15A1 or SLC15A2 Closed in the default model.

2914. Transport of AlaLysThr, Extracellular
   H+ [extracellular] + Alanyl-Lysine-Threonine [extracellular] => H+ [cytosol] + Alanyl-Lysine-Threonine [cytosol]
   Genes: SLC15A1 or SLC15A2 Closed in the default model.

2915. Transport of ArgAlaAla, Extracellular
   H+ [extracellular] + Arginyl-Alanyl-Alanine [extracellular] => H+ [cytosol] + Arginyl-Alanyl-Alanine [cytosol]
   Genes: SLC15A1 or SLC15A2 Closed in the default model.

2916. Transport of ArgAlaPhe, Extracellular
   H+ [extracellular] + Arginyl-Alanine-Phenylalanine [extracellular] => H+ [cytosol] + Arginyl-Alanine-Phenylalanine [cytosol]
   Genes: SLC15A1 or SLC15A2 Closed in the default model.

2917. Transport of ArgAlaThr, Extracellular
   H+ [extracellular] + Arginyl-Alanyl-Threonine [extracellular] => H+ [cytosol] + Arginyl-Alanyl-Threonine [cytosol]
   Genes: SLC15A1 or SLC15A2 Closed in the default model.

2918. Transport of ArgArg, Extracellular
   H+ [extracellular] + Arginyl-Arginine [extracellular] => H+ [cytosol] + Arginyl-Arginine [cytosol]
   Genes: SLC15A1 or SLC15A2 Closed in the default model.

2919. Transport of ArgArgLys, Extracellular
   H+ [extracellular] + Arginyl-Arginyl-Lysine [extracellular] => H+ [cytosol] + Arginyl-Arginyl-Lysine [cytosol]
   Genes: SLC15A1 or SLC15A2 Closed in the default model.

2920. Transport of ArgArgMet, Extracellular
   H+ [extracellular] + Arginyl-Arginyl-Metheonine [extracellular] => H+ [cytosol] + Arginyl-Arginyl-Metheonine [cytosol]
   Genes: SLC15A1 or SLC15A2 Closed in the default model.

2921. Transport of ArgCysGly, Extracellular
   H+ [extracellular] + Arginyl-Cystinyl-Glycine [extracellular] => H+ [cytosol] + Arginyl-Cystinyl-Glycine [cytosol]
   Genes: SLC15A1 or SLC15A2 Closed in the default model.

2922. Transport of ArgCysSer, Extracellular
   H+ [extracellular] + Arginyl-Cystinyl-Serine [extracellular] => H+ [cytosol] + Arginyl-Cystinyl-Serine [cytosol]
   Genes: SLC15A1 or SLC15A2 Closed in the default model.

2923. Transport of ArgGluGlu, Extracellular
   H+ [extracellular] + Arginyl-Glutamyl-Glutamate [extracellular] => H+ [cytosol] + Arginyl-Glutamyl-Glutamate [cytosol]
   Genes: SLC15A1 or SLC15A2 Closed in the default model.

2924. Transport of ArgGluPro, Extracellular
   H+ [extracellular] + Arginyl-Glutamyl-Proline [extracellular] => H+ [cytosol] + Arginyl-Glutamyl-Proline [cytosol]
   Genes: SLC15A1 or SLC15A2 Closed in the default model.

2925. Transport of ArgGlyGly, Extracellular
   H+ [extracellular] + Arginyl-Glycyl-Glycine [extracellular] => H+ [cytosol] + Arginyl-Glycyl-Glycine [cytosol]
   Genes: SLC15A1 or SLC15A2 Closed in the default model.

2926. Transport of ArgHisThr, Extracellular
   H+ [extracellular] + Arginyl-Histidyl-Threonine [extracellular] => H+ [cytosol] + Arginyl-Histidyl-Threonine [cytosol]
   Genes: SLC15A1 or SLC15A2 Closed in the default model.

2927. Transport of ArgLeuPhe, Extracellular
   H+ [extracellular] + Arginyl-Leucyl-Phenylalanine [extracellular] => H+ [cytosol] + Arginyl-Leucyl-Phenylalanine [cytosol]
   Genes: SLC15A1 or SLC15A2 Closed in the default model.

2928. Transport of ArgLysAsp, Extracellular
   H+ [extracellular] + Arginyl-Lysyl-Aspartate [extracellular] => H+ [cytosol] + Arginyl-Lysyl-Aspartate [cytosol]
   Genes: SLC15A1 or SLC15A2 Closed in the default model.

2929. Transport of ArgPheArg, Extracellular
   H+ [extracellular] + Arginyl-Phenylalanine-Arginine [extracellular] => H+ [cytosol] + Arginyl-Phenylalanine-Arginine [cytosol]
   Genes: SLC15A1 or SLC15A2 Closed in the default model.

2930. Transport of ArgProMet, Extracellular
   H+ [extracellular] + Arginyl-Prolyl-Methionine [extracellular] => H+ [cytosol] + Arginyl-Prolyl-Methionine [cytosol]
   Genes: SLC15A1 or SLC15A2 Closed in the default model.

2931. Transport of ArgProThr, Extracellular
   H+ [extracellular] + Arginyl-Prolyl-Threonine [extracellular] => H+ [cytosol] + Arginyl-Prolyl-Threonine [cytosol]
   Genes: SLC15A1 or SLC15A2 Closed in the default model.

2932. Transport of ArgSerSer, Extracellular
   H+ [extracellular] + Arginyl-Seryl-Serine [extracellular] => H+ [cytosol] + Arginyl-Seryl-Serine [cytosol]
   Genes: SLC15A1 or SLC15A2 Closed in the default model.

2933. Transport of ArgtyrVal, Extracellular
   H+ [extracellular] + Argtyrval [extracellular] => H+ [cytosol] + Argtyrval [cytosol]
   Genes: SLC15A1 or SLC15A2 Closed in the default model.

2934. Transport of ArgValCys, Extracellular
   H+ [extracellular] + Arginyl-Valyl-Cysteine [extracellular] => H+ [cytosol] + Arginyl-Valyl-Cysteine [cytosol]
   Genes: SLC15A1 or SLC15A2 Closed in the default model.

2935. Transport of ArgValTrp, Extracellular
   H+ [extracellular] + Arginyl-Valyl-Tryptophan [extracellular] => H+ [cytosol] + Arginyl-Valyl-Tryptophan [cytosol]
   Genes: SLC15A1 or SLC15A2 Closed in the default model.

2936. Transport of AsnAsnArg, Extracellular
   H+ [extracellular] + Asparaginyl-Asparaginyl-Arginine [extracellular] => H+ [cytosol] + Asparaginyl-Asparaginyl-Arginine [cytosol]
   Genes: SLC15A1 or SLC15A2 Closed in the default model.

2937. Transport of AsnCysCys, Extracellular
   H+ [extracellular] + Asparaginyl-Cysteinyl-Cysteine [extracellular] => H+ [cytosol] + Asparaginyl-Cysteinyl-Cysteine [cytosol]
   Genes: SLC15A1 or SLC15A2 Closed in the default model.

2938. Transport of AsnMetPro, Extracellular
   H+ [extracellular] + Asparaginyl-Methionyl-Proline [extracellular] => H+ [cytosol] + Asparaginyl-Methionyl-Proline [cytosol]
   Genes: SLC15A1 or SLC15A2 Closed in the default model.

2939. Transport of AsnPheAsp, Extracellular
   H+ [extracellular] + Asparaginyl-Phenylalanyl-Aspartate [extracellular] => H+ [cytosol] + Asparaginyl-Phenylalanyl-Aspartate [cytosol]
   Genes: SLC15A1 or SLC15A2 Closed in the default model.

2940. Transport of AsnPheCys, Extracellular
   H+ [extracellular] + Asparaginyl-Phenylalanyl-Cysteine [extracellular] => H+ [cytosol] + Asparaginyl-Phenylalanyl-Cysteine [cytosol]
   Genes: SLC15A1 or SLC15A2 Closed in the default model.

2941. Transport of AsntyrGly, Extracellular
   H+ [extracellular] + Asparaginyl-Tyrosyl-Glycine [extracellular] => H+ [cytosol] + Asparaginyl-Tyrosyl-Glycine [cytosol]
   Genes: SLC15A1 or SLC15A2 Closed in the default model.

2942. Transport of AsntyrPhe, Extracellular
   H+ [extracellular] + Asparaginyl-Tyrosyl-Phenylalanine [extracellular] => H+ [cytosol] + Asparaginyl-Tyrosyl-Phenylalanine [cytosol]
   Genes: SLC15A1 or SLC15A2 Closed in the default model.

2943. Transport of AsntyrThr, Extracellular
   H+ [extracellular] + Asparaginyl-Tyrosyl-Threonine [extracellular] => H+ [cytosol] + Asparaginyl-Tyrosyl-Threonine [cytosol]
   Genes: SLC15A1 or SLC15A2 Closed in the default model.

2944. Transport of AspAlaArg, Extracellular
   H+ [extracellular] + Asparaginyl-Alanyl-Arginine [extracellular] => H+ [cytosol] + Asparaginyl-Alanyl-Arginine [cytosol]
   Genes: SLC15A1 or SLC15A2 Closed in the default model.

2945. Transport of AspAsnGlu, Extracellular
   H+ [extracellular] + Aspartyl-Asparaginyl-Glutamate [extracellular] => H+ [cytosol] + Aspartyl-Asparaginyl-Glutamate [cytosol]
   Genes: SLC15A1 or SLC15A2 Closed in the default model.

2946. Transport of AspGlu, Extracellular
   H+ [extracellular] + Aspartyl-Glutamate [extracellular] => H+ [cytosol] + Aspartyl-Glutamate [cytosol]
   Genes: SLC15A1 or SLC15A2 Closed in the default model.

2947. Transport of AspGluPro, Extracellular
   H+ [extracellular] + Aspartyl-Glutamyl-Proline [extracellular] => H+ [cytosol] + Aspartyl-Glutamyl-Proline [cytosol]
   Genes: SLC15A1 or SLC15A2 Closed in the default model.

2948. Transport of AspGluTrp, Extracellular
   H+ [extracellular] + Aspartyl-Glutamyl-Tryptophan [extracellular] => H+ [cytosol] + Aspartyl-Glutamyl-Tryptophan [cytosol]
   Genes: SLC15A1 or SLC15A2 Closed in the default model.

2949. Transport of AspHisCys, Extracellular
   H+ [extracellular] + Aspartyl-Histidyl-Cysteine [extracellular] => H+ [cytosol] + Aspartyl-Histidyl-Cysteine [cytosol]
   Genes: SLC15A1 or SLC15A2 Closed in the default model.

2950. Transport of AspHisPro, Extracellular
   H+ [extracellular] + Aspartyl-Histidyl-Proline [extracellular] => H+ [cytosol] + Aspartyl-Histidyl-Proline [cytosol]
   Genes: SLC15A1 or SLC15A2 Closed in the default model.

2951. Transport of AspLysGlu, Extracellular
   H+ [extracellular] + Aspartyl-Lysyl-Glutamate [extracellular] => H+ [cytosol] + Aspartyl-Lysyl-Glutamate [cytosol]
   Genes: SLC15A1 or SLC15A2 Closed in the default model.

2952. Transport of AspLysHis, Extracellular
   H+ [extracellular] + Aspartyl-Lysyl-Histidine [extracellular] => H+ [cytosol] + Aspartyl-Lysyl-Histidine [cytosol]
   Genes: SLC15A1 or SLC15A2 Closed in the default model.

2953. Transport of AspMetAsp, Extracellular
   H+ [extracellular] + Aspartyl-Methionyl-Aspartate [extracellular] => H+ [cytosol] + Aspartyl-Methionyl-Aspartate [cytosol]
   Genes: SLC15A1 or SLC15A2 Closed in the default model.

2954. Transport of AspProLys, Extracellular
   H+ [extracellular] + Aspartyl-Prolyl-Lysine [extracellular] => H+ [cytosol] + Aspartyl-Prolyl-Lysine [cytosol]
   Genes: SLC15A1 or SLC15A2 Closed in the default model.

2955. Transport of AspValAsn, Extracellular
   H+ [extracellular] + Aspartyl-Valyl-Asparagine [extracellular] => H+ [cytosol] + Aspartyl-Valyl-Asparagine [cytosol]
   Genes: SLC15A1 or SLC15A2 Closed in the default model.

2956. Transport of CysAsnMet, Extracellular
   H+ [extracellular] + Cystyl-Asparaginyl-Methionine [extracellular] => H+ [cytosol] + Cystyl-Asparaginyl-Methionine [cytosol]
   Genes: SLC15A1 or SLC15A2 Closed in the default model.

2957. Transport of CysAspPhe, Extracellular
   H+ [extracellular] + Cystyl-Aspartyl-Phenylalanine [extracellular] => H+ [cytosol] + Cystyl-Aspartyl-Phenylalanine [cytosol]
   Genes: SLC15A1 or SLC15A2 Closed in the default model.

2958. Transport of CysCys, Extracellular
   H+ [extracellular] + Cystyl-Cysteine [extracellular] => H+ [cytosol] + Cystyl-Cysteine [cytosol]
   Genes: SLC15A1 or SLC15A2 Closed in the default model.

2959. Transport of CysGlnMet, Extracellular
   H+ [extracellular] + Cystyl-Glutaminyl-Methionine [extracellular] => H+ [cytosol] + Cystyl-Glutaminyl-Methionine [cytosol]
   Genes: SLC15A1 or SLC15A2 Closed in the default model.

2960. Transport of CysGluHis, Extracellular
   H+ [extracellular] + Cystyl-Glutamyl-Histidine [extracellular] => H+ [cytosol] + Cystyl-Glutamyl-Histidine [cytosol]
   Genes: SLC15A1 or SLC15A2 Closed in the default model.

2961. Transport of CysGluTrp, Extracellular
   H+ [extracellular] + Cystyl-Glutamyl-Tryptophan [extracellular] => H+ [cytosol] + Cystyl-Glutamyl-Tryptophan [cytosol]
   Genes: SLC15A1 or SLC15A2 Closed in the default model.

2962. Transport of CysLeuThr, Extracellular
   H+ [extracellular] + Cystyl-Leucyl-Threonine [extracellular] => H+ [cytosol] + Cystyl-Leucyl-Threonine [cytosol]
   Genes: SLC15A1 or SLC15A2 Closed in the default model.

2963. Transport of CysSerMet, Extracellular
   H+ [extracellular] + Cystyl-Seryl-Methionine [extracellular] => H+ [cytosol] + Cystyl-Seryl-Methionine [cytosol]
   Genes: SLC15A1 or SLC15A2 Closed in the default model.

2964. Transport of CystyrAsn, Extracellular
   H+ [extracellular] + Cystyl-Tyrosyl-Asparagine [extracellular] => H+ [cytosol] + Cystyl-Tyrosyl-Asparagine [cytosol]
   Genes: SLC15A1 or SLC15A2 Closed in the default model.

2965. Transport of GlnAsnGln, Extracellular
   H+ [extracellular] + Glutaminyl-Asparaginyl-Glutamine [extracellular] => H+ [cytosol] + Glutaminyl-Asparaginyl-Glutamine [cytosol]
   Genes: SLC15A1 or SLC15A2 Closed in the default model.